A KEGG organism pathway
Organism: Actinoplanes sp. SE50/110 (Prokaryotes > Bacteria > Actinomycetota > Actinoplanes)
The steps and any description are KEGG's general ones. This genome's genes are matched to them by orthology.

[Reactions]
* UDP-glucose => UDP-glucuronate. UDP-glucose + H2O + 2 NAD+ <=> UDP-glucuronate + 2 NADH + 2 H+ (R00286, EC 1.1.1.22). Catalysed by UDPglucose 6-dehydrogenase: ugd (ACPL_2581), udgA (ACPL_3100).
* L-Ribulose 5-phosphate <=> D-Xylulose 5-phosphate (R05850, EC 5.1.3.4). Catalysed by L-ribulose-5-phosphate 4-epimerase: araD (ACPL_5448).
* L-Galactose => L-Galactono-1,4-lactone. L-Galactose + NAD+ <=> L-Galactono-1,4-lactone + NADH + H+ (R07675, EC 1.1.1.122). Catalysed by D-threo-aldose 1-dehydrogenase: hpcE (ACPL_4160).
* D-Glucuronolactone <=> D-Glucarate. D-Glucuronolactone + NAD+ + 2 H2O <=> D-Glucarate + NADH + H+ (R02957, EC 1.2.1.3). Catalysed by aldehyde dehydrogenase (NAD+): ACPL_7671, ACPL_7755.
* 2,5-Dioxopentanoate <=> 2-Oxoglutarate. 2,5-Dioxopentanoate + NADP+ + H2O <=> 2-Oxoglutarate + NADPH + H+ (R00264, EC 1.2.1.3). Catalysed by aldehyde dehydrogenase (NAD+): ACPL_7671, ACPL_7755.
* D-Galacturonate => D-Galactaro-1,5-lactone. D-Galacturonate + NAD+ <=> D-Galactaro-1,5-lactone + NADH + H+ (R10841, EC 1.1.1.203). Catalysed by uronate dehydrogenase: ACPL_3607.

The pathway described above: Ascorbate and aldarate metabolism - Actinoplanes sp. SE50/110
KEGG pathway ase00053
Class: Metabolism > Carbohydrate metabolism
